AGORA2 Actinobacillus pleuropneumoniae S8: Sphingolipid metabolism
Organism: Actinobacillus pleuropneumoniae S8
3 reactions and 5 genes.

- beta-D-Galactosyl-1,4-beta-D-glucosylceramide + H2O <=> D-Galactose + D-glucosyl-N-acylsphingosine in the cytosol. beta-D-Galactosyl-1,4-beta-D-glucosylceramide galactohydrolase, encoded by B838_RS0109055 or WP_005617476.1.
- beta-D-Galactosyl-1,4-beta-D-glucosylceramide + H2O <=> beta D-Galactose + D-glucosyl-N-acylsphingosine in the cytosol. beta-D-Galactosyl-1,4-beta-D-glucosylceramide galactohydrolase, encoded by B838_RS0109055 or WP_005617476.1.
- H2O + sphingomyelin betaine => choline phosphate(1-) + N-acylsphingosine + H+ in the cytosol. Sphingomyelin Phosphodiesterase (EC 3.1.4.12), encoded by WP_012478411.1 or B838_RS0110425 or B838_RS0107060.